Cardiolipin Biosynthesis CL(10:0/a-17:0/18:2(9Z,11Z)/18:2(9Z,11Z)) (SMP0179911)

Organism: Homo sapiens
Category: Metabolic

Summary:
Cardiolipin (CL) is an important component of the inner mitochondrial membrane where it constitutes about 20% of the total lipid composition. It is essential for the optimal function of numerous enzymes that are involved in mitochondrial energy metabolism (Wikipedia). Cardiolipin biosynthesis occurs mainly in the mitochondria, but there also exists an alternative synthesis route for CDP-diacylglycerol that takes place in the endoplasmic reticulum. This second route may supplement this pathway. All membrane-localized enzymes are coloured dark green in the image. First, dihydroxyacetone phosphate (or glycerone phosphate) from glycolysis is used by the cytosolic enzyme glycerol-3-phosphate dehydrogenase [NAD(+)] to synthesize sn-glycerol 3-phosphate. Second, the mitochondrial outer membrane enzyme glycerol-3-phosphate acyltransferase esterifies an acyl-group to the sn-1 position of sn-glycerol 3-phosphate to form 1-acyl-sn-glycerol 3-phosphate (lysophosphatidic acid or LPA). Third, the enzyme 1-acyl-sn-glycerol-3-phosphate acyltransferase converts LPA into phosphatidic acid (PA or 1,2-diacyl-sn-glycerol 3-phosphate) by esterifying an acyl-group to the sn-2 position of the glycerol backbone. PA is then transferred to the inner mitochondrial membrane to continue cardiolipin synthesis. Fourth, magnesium-dependent phosphatidate cytidylyltransferase catalyzes the conversion of PA into CDP-diacylglycerol. Fifth, CDP-diacylglycerol--glycerol-3-phosphate 3-phosphatidyltransferase synthesizes phosphatidylglycerophosphate (PGP). Sixth, phosphatidylglycerophosphatase and protein-tyrosine phosphatase dephosphorylates PGP to form phosphatidylglycerol (PG). Last, cardiolipin synthase catalyzes the synthesis of cardiolipin by transferring a phosphatidyl group from a second CDP-diacylglycerol to PG. It requires a divalent metal cation cofactor.

Proteins:
Glycerol-3-phosphate dehydrogenase [NAD(+)], cytoplasmic (GPD1, P21695); 1-Acyl-sn-glycerol-3-phosphate acyltransferase epsilon (AGPAT5, Q9NUQ2); Phosphatidate cytidylyltransferase 2 (CDS2, O95674); CDP-diacylglycerol--glycerol-3-phosphate 3-phosphatidyltransferase, mitochondrial (PGS1, Q32NB8); Phosphatidylglycerophosphatase and protein-tyrosine phosphatase 1 (PTPMT1, Q8WUK0); Cardiolipin synthase (CRLS1, Q9UJA2); Glycerol-3-phosphate acyltransferase

Genes in the diagram:
GPAM

Metabolites:
Anteisoheptadecanoyl-CoA; CDP-DG(18:2(9Z,11Z)/18:2(9Z,11Z)); Coenzyme A; Cytidine monophosphate; Cytidine triphosphate; Decanoyl-CoA; Dihydroxyacetone phosphate; Glycerol 3-phosphate; Hydrogen Ion; LysoPA(10:0/0:0); NAD; NADH; PA(10:0/a-17:0); PG(16:0/16:0); Phosphate; Pyrophosphate; Water

Reactions among these elements:
1. Dihydroxyacetone phosphate + NADH => Glycerol 3-phosphate + NAD; catalyst: Glycerol-3-phosphate dehydrogenase [NAD(+)], cytoplasmic (GPD1)
2. Decanoyl-CoA + Glycerol 3-phosphate => Coenzyme A + LysoPA(10:0/0:0); catalyst: Glycerol-3-phosphate acyltransferase (GPAM), glycerol-3-phosphate acyltransferase
3. LysoPA(10:0/0:0) + Anteisoheptadecanoyl-CoA => Coenzyme A + PA(10:0/a-17:0); catalyst: 1-Acyl-sn-glycerol-3-phosphate acyltransferase epsilon

References:
PMID 16678169, PMID 21173190, PMID 22409430, PMID 18238778, PMID 16460752, PMID 24549054, PMID 7772607, PMID 14702039, PMID 17974005